Citrobacter koseri ATCC BAA-895 (cgj-tang/MAMBO_MCMC_run): Alternate Carbon Metabolism
Organism: Citrobacter koseri
94 reactions and 112 genes.
The model file names no subsystems; reactions are grouped by the subsystem or pathway that their identifiers have in BiGG, VMH, KEGG or MetaCyc, so a group may be only a fragment of its pathway.

1. S-Propane-1,2-diol facilitated transport
   (S)-propane-1,2-diol [extracellular] <=> (S)-propane-1,2-diol [cytosol]

2. lacaldehyde reductase (S-propane-1,2-diol forming), EC 1.1.1.77
   H+ + (S)-lactaldehyde + NADH <=> (S)-propane-1,2-diol + NAD+  (cytosol)
   Genes: 6666666.58943.peg.3589

3. 2-Inosose dehydratase, EC 4.2.1.44
   2-Inosose => D-2,3-Diketo 4-deoxy-epi-inositol + H2O  (cytosol)
   Genes: 6666666.58943.peg.3437

4. 5-dehydro-D-gluconate reductase, EC 1.1.1.69
   5-Dehydro-D-gluconate + H+ + NADPH <=> D-gluconate + NADP+  (cytosol)
   Genes: 6666666.58943.peg.2407

5. gluconokinase, EC 2.7.1.12
   ATP + D-gluconate => 6-Phospho-D-gluconate + ADP + H+  (cytosol)
   Genes: 6666666.58943.peg.4181

6. arabinose-5-phosphate isomerase, EC 5.3.1.13
   D-ribulose 5-phosphate(2-) <=> D-Arabinose 5-phosphate  (cytosol)
   Genes: 6666666.58943.peg.3960

7. Arbutin 6-phosphate glucohydrolase, EC 3.2.1.86
   Arbutin 6-phosphate + H2O => D-Glucose 6-phosphate + Hydroquinone  (cytosol)
   Genes: 6666666.58943.peg.3670 or 6666666.58943.peg.251

8. phosphoglucomutase, EC 5.4.2.2
   D-Glucose 1-phosphate <=> D-Glucose 6-phosphate  (cytosol)
   Genes: 6666666.58943.peg.2122

9. alpha,alpha-trehalose-phosphate synthase (UDP-forming), EC 2.4.1.15
   D-Glucose 6-phosphate + UDPglucose => H+ + alpha,alpha-Trehalose 6-phosphate + UDP  (cytosol)
   Genes: 6666666.58943.peg.919

10. trehalose-6-phosphate hydrolase, EC 3.2.1.93
   H2O + alpha,alpha-Trehalose 6-phosphate => D-Glucose 6-phosphate + D-glucose  (cytosol)
   Genes: 6666666.58943.peg.3081

11. xylose isomerase, EC 5.3.1.5
   D-glucose <=> D-Fructose  (cytosol)
   Genes: 6666666.58943.peg.4320

12. hexokinase (D-fructose:ATP), EC 2.7.1.1
   ATP + D-Fructose => ADP + D-Fructose 6-phosphate + H+  (cytosol)
   Genes: 6666666.58943.peg.2548

13. mannitol-1-phosphate 5-dehydrogenase, EC 1.1.1.17
   D-Mannitol 1-phosphate + NAD+ <=> D-Fructose 6-phosphate + H+ + NADH  (cytosol)
   Genes: 6666666.58943.peg.4350

14. mannose-6-phosphate isomerase, EC 5.3.1.8
   D-Mannose 6-phosphate <=> D-Fructose 6-phosphate  (cytosol)
   Genes: 6666666.58943.peg.646 or 6666666.58943.peg.1406

15. sorbitol-6-phosphate dehydrogenase, EC 1.1.1.140
   NAD+ + D-Sorbitol 6-phosphate <=> D-Fructose 6-phosphate + H+ + NADH  (cytosol)
   Genes: 6666666.58943.peg.3501

16. trehalose-phosphatase, EC 3.1.3.12
   H2O + alpha,alpha-Trehalose 6-phosphate => phosphate + Trehalose  (cytosol)
   Genes: 6666666.58943.peg.918

17. alpha,alpha-trehalase, EC 3.2.1.28
   H2O + Trehalose => 2 D-glucose  (cytosol)
   Genes: 6666666.58943.peg.4266 or 6666666.58943.peg.1051

18. N-Acetylneuraminate lyase, EC 4.1.3.3
   N-acetylneuraminate => N-acetyl-D-mannosamine + pyruvate  (cytosol)
   Genes: 6666666.58943.peg.3982

19. N-acetyl-D-mannosamine kinase, EC 2.7.1.60
   N-acetyl-D-mannosamine + ATP => N-acetyl-D-mannosamine 6-phosphate(2-) + ADP + H+  (cytosol)
   Genes: 6666666.58943.peg.3979

20. N-acetylmannosamine 6-phosphate epimerase, EC 5.1.3.9
   N-acetyl-D-mannosamine 6-phosphate(2-) <=> N-acetyl-D-glucosamine 6-phosphate(2-)  (cytosol)
   Genes: 6666666.58943.peg.3980

21. N-acetylglucosamine-6-phosphate deacetylase, EC 3.5.1.25
   N-acetyl-D-glucosamine 6-phosphate(2-) + H2O => acetate + D-Glucosamine 6-phosphate  (cytosol)
   Genes: 6666666.58943.peg.2135

22. glucosamine-6-phosphate deaminase, EC 3.5.99.6
   D-Glucosamine 6-phosphate + H2O => D-Fructose 6-phosphate + Ammonium  (cytosol)
   Genes: 6666666.58943.peg.2134

23. 2-dehydro-3-deoxy-6-phosphogalactonate aldolase, EC 4.1.2.21
   2-Dehydro-3-deoxy-D-galactonate 6-phosphate <=> Glyceraldehyde 3-phosphate + pyruvate  (cytosol)
   Genes: 6666666.58943.peg.4

24. Tagatose-bisphosphate aldolase, EC 4.1.2.40
   D-Tagatose 1,6-biphosphate <=> Dihydroxyacetone phosphate + Glyceraldehyde 3-phosphate  (cytosol)
   Genes: 6666666.58943.peg.3911

25. alkaline phosphatase, EC 3.1.3.1
   Dihydroxyacetone phosphate + H2O => glycerone + phosphate  (cytosol)
   Genes: 6666666.58943.peg.2403

26. Dihydroxyacetone phosphotransferase, EC 2.7.1.121
   glycerone + Phosphoenolpyruvate => Dihydroxyacetone phosphate + pyruvate  (cytosol)
   Genes: 6666666.58943.peg.1052 or 6666666.58943.peg.1052 or 6666666.58943.peg.1053 or 6666666.58943.peg.1052 or 6666666.58943.peg.1054 or 6666666.58943.peg.1052

27. L-fuculose 1-phosphate aldolase, EC 4.1.2.17
   L-Fuculose 1-phosphate <=> Dihydroxyacetone phosphate + (S)-lactaldehyde  (cytosol)
   Genes: 6666666.58943.peg.3590

28. glycerol-3-phosphate dehydrogenase (NADP), EC 1.1.1.94
   Glycerol 3-phosphate + NADP+ <=> Dihydroxyacetone phosphate + H+ + NADPH  (cytosol)
   Genes: 6666666.58943.peg.4359

29. Rhamnulose-1-phosphate aldolase, EC 4.1.2.19
   L-Rhamnulose 1-phosphate <=> Dihydroxyacetone phosphate + (S)-lactaldehyde  (cytosol)
   Genes: 6666666.58943.peg.2673

30. lactaldehyde dehydrogenase, EC 1.2.1.21
   H2O + (S)-lactaldehyde + NAD+ => 2 H+ + (S)-lactate + NADH  (cytosol)
   Genes: 6666666.58943.peg.4340 or 6666666.58943.peg.2674 or 6666666.58943.peg.1253

31. methylisocitrate lyase, EC 4.1.3.30
   (2S,3R)-3-hydroxybutane-1,2,3-tricarboxylate <=> pyruvate + Succinate  (cytosol)
   Genes: 6666666.58943.peg.2438

32. adenosine hydrolase, EC 3.2.2.8
   Adenosine + H2O => Adenine + D-ribose  (cytosol)
   Genes: 6666666.58943.peg.2150 or 6666666.58943.peg.2899 or 6666666.58943.peg.2287

33. ribokinase, EC 2.7.1.15
   ATP + D-ribose => ADP + H+ + alpha-D-Ribose 5-phosphate  (cytosol)
   Genes: 6666666.58943.peg.82

34. phosphopentomutase, EC 5.4.2.7
   alpha-D-Ribose 1-phosphate <=> alpha-D-Ribose 5-phosphate  (cytosol)
   Genes: 6666666.58943.peg.2948

35. alcohol dehydrogenase (methanol), EC 1.1.1.1
   methanol + NAD+ <=> formaldehyde + H+ + NADH  (cytosol)

36. alcohol dehydrogenase (glycerol), EC 1.1.1.1
   D-Glyceraldehyde + H+ + NADH <=> Glycerol + NAD+  (cytosol)
   Genes: 6666666.58943.peg.1147 or 6666666.58943.peg.4341 or 6666666.58943.peg.3050 or 6666666.58943.peg.3765 or 6666666.58943.peg.4012

37. Glycerol dehydrogenase, EC 1.1.1.6
   Glycerol + NAD+ => glycerone + H+ + NADH  (cytosol)
   Genes: 6666666.58943.peg.2625 or 6666666.58943.peg.3853 or 6666666.58943.peg.2194

38. glycerol kinase, EC 2.1.4.1
   ATP + Glycerol => ADP + Glycerol 3-phosphate + H+  (cytosol)
   Genes: 6666666.58943.peg.2645

39. altronate hydrolase, EC 4.2.1.7
   D-Altronate => 2-Dehydro-3-deoxy-D-gluconate + H2O  (cytosol)
   Genes: 6666666.58943.peg.3870 or 6666666.58943.peg.1

40. 2-dehydro-3-deoxygluconokinase, EC 2.7.1.178, 2.7.1.45
   2-Dehydro-3-deoxy-D-gluconate + ATP => 2-Dehydro-3-deoxy-D-gluconate 6-phosphate + ADP + H+  (cytosol)
   Genes: 6666666.58943.peg.4274

41. Amylomaltase (maltotriose), EC 2.4.1.25
   Maltose + maltotriose => D-glucose + Maltotetraose  (cytosol)
   Genes: 6666666.58943.peg.4164

42. Amylomaltase (maltotetraose), EC 2.4.1.25
   Maltose + Maltotetraose => D-glucose + maltopentaose  (cytosol)
   Genes: 6666666.58943.peg.4164

43. Amylomaltase (maltopentaose), EC 2.4.1.25
   Maltose + maltopentaose => D-glucose + Maltohexaose  (cytosol)
   Genes: 6666666.58943.peg.4164

44. Amylomaltase (maltohexaose), EC 2.4.1.25
   Maltose + Maltohexaose => D-glucose + maltoheptaose  (cytosol)
   Genes: 6666666.58943.peg.4164

45. Maltodextrin phosphorylase (maltoheptaose), EC 2.4.1.1
   maltoheptaose + phosphate <=> D-Glucose 1-phosphate + Maltohexaose  (cytosol)
   Genes: 6666666.58943.peg.4165

46. Maltodextrin phosphorylase (maltopentaose), EC 2.4.1.1
   maltopentaose + phosphate <=> D-Glucose 1-phosphate + Maltotetraose  (cytosol)
   Genes: 6666666.58943.peg.4165

47. Maltodextrin phosphorylase (maltohexaose), EC 2.4.1.1
   Maltohexaose + phosphate <=> D-Glucose 1-phosphate + maltopentaose  (cytosol)
   Genes: 6666666.58943.peg.4165

48. UDPglucose--hexose-1-phosphate uridylyltransferase, EC 2.7.7.12
   (2R,3R,4S,5R,6R)-3,4,5-trihydroxy-6-(hydroxymethyl)oxan-2-yl phosphate + UDPglucose <=> D-Glucose 1-phosphate + UDP-D-galactose(2-)  (cytosol)

49. UDPglucose 4-epimerase, EC 5.1.3.2
   UDPglucose <=> UDP-D-galactose(2-)  (cytosol)
   Genes: 6666666.58943.peg.2046

50. L-arabinose isomerase, EC 5.3.1.4
   L-arabinose <=> L-Ribulose  (cytosol)
   Genes: 6666666.58943.peg.2866

51. L-ribulokinase (L-ribulose), EC 2.7.1.16
   ATP + L-Ribulose => ADP + H+ + L-Ribulose 5-phosphate  (cytosol)
   Genes: 6666666.58943.peg.2865

52. L-ribulose-phosphate 4-epimerase, EC 5.1.3.4
   L-Ribulose 5-phosphate <=> D-xylulose 5-phosphate(2-)  (cytosol)
   Genes: 6666666.58943.peg.2867 or 6666666.58943.peg.4338

53. L-ascorbate 6-phosphate lactonase, EC 3.1.1.-
   L-ascorbate-6-phosphate + H2O => 3-keto-L-gulonate-6-phosphate + H+  (cytosol)
   Genes: 6666666.58943.peg.3147

54. 3-keto-L-gulonate 6-phosphate decarboxylase, EC 4.1.1.85
   3-keto-L-gulonate-6-phosphate + H+ => CO2 + L-Xylulose 5-phosphate  (cytosol)
   Genes: 6666666.58943.peg.3142

55. 6-phospho-beta-glucosidase, EC 3.2.1.86
   6-Phospho-beta-D-glucosyl-(1,4)-D-glucose + H2O => D-Glucose 6-phosphate + D-glucose  (cytosol)
   Genes: 6666666.58943.peg.3670 or 6666666.58943.peg.251

56. 2-Deoxy-5-Keto-D-gluconate kinase, EC 2.7.1.92
   ATP + 2-deoxy-5-keto-D-gluconic acid => ADP + 6-phosphonato-5-dehydro-2-deoxy-D-gluconate(3-) + H+  (cytosol)
   Genes: 6666666.58943.peg.3436 and 6666666.58943.peg.3438

57. 2-dehydro-3-deoxygalactonokinase, EC 2.7.1.58
   2-Dehydro-3-deoxy-D-galactonate + ATP => 2-Dehydro-3-deoxy-D-galactonate 6-phosphate + ADP + H+  (cytosol)
   Genes: 6666666.58943.peg.3

58. 2,5-diketo-D-gluconate reductase, EC 1.1.1.346
   2,5-diketo-D-gluconate + H+ + NADPH => 2-Dehydro-L-gulonate + NADP+  (cytosol)
   Genes: 6666666.58943.peg.3794 and 6666666.58943.peg.2572

59. 2,3 dioxo-L-gulonate reductase, EC 1.1.1.-
   (4R,5S)-4,5,6-trihydroxy-2,3-dioxohexanoate + H+ + NADH => 3-dehydro-L-gulonate + NAD+  (cytosol)
   Genes: 6666666.58943.peg.4331

60. Deoxyribokinase, EC 2.7.1.15
   ATP + 2-deoxy-D-ribose => 2-deoxy-D-ribose 5-phosphate(2-) + ADP + H+  (cytosol)
   Genes: 6666666.58943.peg.82

61. L-fucose isomerase, EC 5.3.1.25
   L-fucose <=> L-fuculose  (cytosol)
   Genes: 6666666.58943.peg.3592

62. L-fuculokinase, EC 2.7.1.51
   ATP + L-fuculose => ADP + L-Fuculose 1-phosphate + H+  (cytosol)
   Genes: 6666666.58943.peg.3593

63. beta-fructofuranosidase, EC 3.2.1.26
   H2O + Sucrose 6-phosphate => D-Fructose + D-Glucose 6-phosphate  (cytosol)

64. fructose-1-phosphate kinase, EC 2.7.1.56
   ATP + D-Fructose 1-phosphate => ADP + D-Fructose 1,6-bisphosphate + H+  (cytosol)
   Genes: 6666666.58943.peg.539

65. galactarate dehydratase, EC 4.2.1.42
   D-Galactarate => 5-Dehydro-4-deoxy-D-glucarate + H2O  (cytosol)
   Genes: 6666666.58943.peg.3902

66. 5-dehydro-4-deoxyglucarate aldolase, EC 4.1.2.20
   5-Dehydro-4-deoxy-D-glucarate => 2-Hydroxy-3-oxopropanoate + pyruvate  (cytosol)
   Genes: 6666666.58943.peg.3901

67. tartronate semialdehyde reductase, EC 1.1.1.60
   2-Hydroxy-3-oxopropanoate + H+ + NADH <=> D-glycerate + NAD+  (cytosol)
   Genes: 6666666.58943.peg.3900

68. glucarate dehydratase, EC 4.2.1.40
   D-glucarate(2-) => 5-Dehydro-4-deoxy-D-glucarate + H2O  (cytosol)
   Genes: 6666666.58943.peg.3576

69. glucuronate isomerase (D-glucuronate), EC 5.3.1.12
   D-glucuronate <=> D-Fructuronate  (cytosol)
   Genes: 6666666.58943.peg.3871 or 6666666.58943.peg.3226

70. Mannonate oxidoreductase, EC 1.1.1.57
   D-Mannonate + NAD+ <=> D-Fructuronate + H+ + NADH  (cytosol)
   Genes: 6666666.58943.peg.533

71. glucuronate isomerase (D-galacturonate), EC 5.3.1.12
   D-Galacturonate <=> D-Tagaturonate  (cytosol)
   Genes: 6666666.58943.peg.3871 or 6666666.58943.peg.3226

72. tagaturonate reductase, EC 1.1.1.58
   D-Altronate + NAD+ <=> H+ + NADH + D-Tagaturonate  (cytosol)
   Genes: 6666666.58943.peg.1336

73. 3-hydroxyadipyl-CoA dehydrogenase (NADH), EC 1.1.1.35
   (3S)-3-Hydroxyadipyl-CoA + NAD+ => H+ + NADH + 3-Oxoadipyl-CoA  (cytosol)
   Genes: 6666666.58943.peg.386 or 6666666.58943.peg.160

74. hexokinase (D-mannose:ATP), EC 2.7.1.7
   ATP + D-Mannose => ADP + H+ + D-Mannose 6-phosphate  (cytosol)

75. phosphomannomutase, EC 5.4.2.8
   D-Mannose 1-phosphate <=> D-Mannose 6-phosphate  (cytosol)
   Genes: 6666666.58943.peg.647

76. b-galactosidase, EC 3.2.1.23
   H2O + Lactose => D-Galactose + D-glucose  (cytosol)
   Genes: 6666666.58943.peg.2433

77. malate decarboxylating oxidoreductase (decarboxylating), EC 1.1.1.83
   D-Malate + NAD+ => CO2 + NADH + pyruvate  (cytosol)
   Genes: 6666666.58943.peg.1022 and 6666666.58943.peg.1022

78. maltose O-acetyltransferase, EC 2.3.1.79
   Acetyl-CoA + Maltose <=> Acetyl-maltose + CoA  (cytosol)
   Genes: 6666666.58943.peg.2316

79. D-mannonate hydrolyase, EC 4.2.1.8
   D-Mannonate => 2-Dehydro-3-deoxy-D-gluconate + H2O  (cytosol)
   Genes: 6666666.58943.peg.3227 or 6666666.58943.peg.534

80. 2-Oxobutanoate formate lyase, EC 2.3.1.54
   2-Oxobutanoate + CoA => Formate + Propanoyl-CoA  (cytosol)
   Genes: 6666666.58943.peg.1966 or 6666666.58943.peg.174 or 6666666.58943.peg.1863 or 6666666.58943.peg.2620 or 6666666.58943.peg.3891 or 6666666.58943.peg.3891

81. 2-methylcitrate synthase, EC 2.3.3.5
   H2O + Oxaloacetate + Propanoyl-CoA => 2-methylcitrate(3-) + CoA + H+  (cytosol)
   Genes: 6666666.58943.peg.2437

82. 2-methylcitrate dehydratase, EC 4.2.1.79
   2-methylcitrate(3-) => (Z)-but-2-ene-1,2,3-tricarboxylate + H2O  (cytosol)
   Genes: 6666666.58943.peg.2436

83. 2-methylisocitrate dehydratase, EC 4.2.1.99
   (Z)-but-2-ene-1,2,3-tricarboxylate + H2O <=> (2S,3R)-3-hydroxybutane-1,2,3-tricarboxylate  (cytosol)
   Genes: 6666666.58943.peg.1181 or 6666666.58943.peg.2808

84. Phosphate acetyltransferase, EC 2.3.1.8
   phosphate + Propanoyl-CoA => CoA + Propanoyl phosphate  (cytosol)
   Genes: 6666666.58943.peg.432

85. Propionate kinase, EC 2.7.2.1
   ADP + Propanoyl phosphate <=> ATP + propionate  (cytosol)
   Genes: 6666666.58943.peg.683 or 6666666.58943.peg.3892 or 6666666.58943.peg.433

86. acetate-CoA ligase (ADP-forming), EC 6.2.1.13
   ATP + CoA + propionate => ADP + phosphate + Propanoyl-CoA  (cytosol)
   Genes: 6666666.58943.peg.2435 and 6666666.58943.peg.3295

87. Phosphofructokinase, EC 2.7.1.11
   ATP + D-Tagatose 6-phosphate => ADP + H+ + D-Tagatose 1,6-biphosphate  (cytosol)
   Genes: 6666666.58943.peg.2656 or 6666666.58943.peg.539

88. Phosphoglycolate phosphatase, EC 3.1.3.18
   2-phosphonatoglycolate(3-) + H2O => glycolate + phosphate  (cytosol)
   Genes: 6666666.58943.peg.4135

89. L-rhamnose isomerase, EC 5.3.1.14
   L-Rhamnose <=> L-Rhamnulose  (cytosol)
   Genes: 6666666.58943.peg.2672

90. rhamnulokinase, EC 2.7.1.5
   ATP + L-Rhamnulose => ADP + H+ + L-Rhamnulose 1-phosphate  (cytosol)
   Genes: 6666666.58943.peg.2671

91. L(+)-tartrate dehydratase, EC 4.2.1.32
   L-tartrate => H2O + Oxaloacetate  (cytosol)
   Genes: 6666666.58943.peg.3836 or 6666666.58943.peg.3835

92. Taurine dioxygenase, EC 1.14.11.17
   2-Oxoglutarate + O2 + Taurine => Aminoacetaldehyde + CO2 + H+ + Sulfite + Succinate  (cytosol)
   Genes: 6666666.58943.peg.2421

93. xylose isomerase, EC 5.3.1.5
   aldehydo-D-xylose <=> D-xylulose  (cytosol)
   Genes: 6666666.58943.peg.4320

94. xylulokinase, EC 2.7.1.17
   ATP + D-xylulose => ADP + H+ + D-xylulose 5-phosphate(2-)  (cytosol)
   Genes: 6666666.58943.peg.611 or 6666666.58943.peg.4319

Genes: 6666666.58943.peg.3437, 6666666.58943.peg.2407, 6666666.58943.peg.3960, 6666666.58943.peg.3670, 6666666.58943.peg.251, 6666666.58943.peg.2435, 6666666.58943.peg.3295, 6666666.58943.peg.3982, 6666666.58943.peg.2150, 6666666.58943.peg.2899, 6666666.58943.peg.2287, 6666666.58943.peg.2135, 6666666.58943.peg.1147, 6666666.58943.peg.4341, 6666666.58943.peg.3050, 6666666.58943.peg.3765, 6666666.58943.peg.4012, 6666666.58943.peg.2403, 6666666.58943.peg.3870, 6666666.58943.peg.1, 6666666.58943.peg.4164, 6666666.58943.peg.3980, 6666666.58943.peg.3979, 6666666.58943.peg.2866, 6666666.58943.peg.3147, 6666666.58943.peg.3436, 6666666.58943.peg.3438, 6666666.58943.peg.3, 6666666.58943.peg.4274, 6666666.58943.peg.4, 6666666.58943.peg.1052, 6666666.58943.peg.1053, 6666666.58943.peg.1054, 6666666.58943.peg.3794, 6666666.58943.peg.2572, 6666666.58943.peg.4331, 6666666.58943.peg.82, 6666666.58943.peg.3592, 6666666.58943.peg.3593, 6666666.58943.peg.3590, 6666666.58943.peg.539, 6666666.58943.peg.4359, 6666666.58943.peg.2134, 6666666.58943.peg.3902, 6666666.58943.peg.3901, 6666666.58943.peg.3576, 6666666.58943.peg.2625, 6666666.58943.peg.3853, 6666666.58943.peg.2194, 6666666.58943.peg.2645, 6666666.58943.peg.4181, 6666666.58943.peg.3871, 6666666.58943.peg.3226, 6666666.58943.peg.386, 6666666.58943.peg.160, 6666666.58943.peg.2548, 6666666.58943.peg.3142, 6666666.58943.peg.2433, 6666666.58943.peg.4340, 6666666.58943.peg.2674, 6666666.58943.peg.1253, 6666666.58943.peg.3589, 6666666.58943.peg.4350, 6666666.58943.peg.1022, 6666666.58943.peg.2316, 6666666.58943.peg.646, 6666666.58943.peg.1406, 6666666.58943.peg.533, 6666666.58943.peg.2436, 6666666.58943.peg.2438, 6666666.58943.peg.2437, 6666666.58943.peg.1181, 6666666.58943.peg.2808, 6666666.58943.peg.4165, 6666666.58943.peg.3227, 6666666.58943.peg.534, 6666666.58943.peg.1966, 6666666.58943.peg.174, 6666666.58943.peg.1863, 6666666.58943.peg.2620, 6666666.58943.peg.3891, 6666666.58943.peg.2656, 6666666.58943.peg.4135, 6666666.58943.peg.2122, 6666666.58943.peg.647, 6666666.58943.peg.683, 6666666.58943.peg.3892, 6666666.58943.peg.433, 6666666.58943.peg.2948, 6666666.58943.peg.432, 6666666.58943.peg.2865, 6666666.58943.peg.2867, 6666666.58943.peg.4338, 6666666.58943.peg.2672, 6666666.58943.peg.2671, 6666666.58943.peg.2673, 6666666.58943.peg.3501, 6666666.58943.peg.1336, 6666666.58943.peg.3836, 6666666.58943.peg.3835, 6666666.58943.peg.2421, 6666666.58943.peg.3911, 6666666.58943.peg.3081, 6666666.58943.peg.918, 6666666.58943.peg.919, 6666666.58943.peg.4266, 6666666.58943.peg.1051, 6666666.58943.peg.3900, 6666666.58943.peg.2046, 6666666.58943.peg.4320, 6666666.58943.peg.611, 6666666.58943.peg.4319